Fructose and mannose metabolism in Pseudomonas aeruginosa PGPR2
Subsystem of AGORA2 Pseudomonas aeruginosa PGPR2, a genome-scale metabolic model of Pseudomonas aeruginosa PGPR2, version 2.01. It holds 9 reactions and 11 genes.
Reactions are grouped by the subsystem they have in other AGORA2 strains.

reaction | equation | compartment | EC | gene rule | PMID
FBA2: D-Fructose 1-Phosphate D-Glyceraldehyde-3-Phosphate-Lyase | D-Fructose 1-phosphate <-> Dihydroxyacetone phosphate + D-Glyceraldehyde | cytoplasm | 4.1.2.13 | PGPR2_05075 | -
HEX7: Hexokinase (D-Fructose:ATP) | ATP + D-Fructose -> ADP + D-Fructose 6-phosphate + H+ | cytoplasm | 2.7.1.1, 2.7.1.4 | PGPR2_15855 | -
F6PE4PL: D-Fructose-6-phosphate D-erythrose-4-phosphate-lyase | D-Fructose 6-phosphate + phosphate -> Acetyl phosphate + D-Erythrose 4-phosphate + H2O | cytoplasm | 4.1.2.22 | PGPR2_08575 | -
M1PD: mannitol-1-phosphate 5-dehydrogenase | D-Mannitol 1-phosphate + NAD+ <-> D-Fructose 6-phosphate + H+ + NADH | cytoplasm | 1.1.1.17 | - | -
MAN6PI: Mannose-6-Phosphate Isomerase | D-Mannose 6-phosphate <-> D-Fructose 6-phosphate | cytoplasm | 5.3.1.8 | PGPR2_16415 or PGPR2_08910 or PGPR2_15085 or PGPR2_31170 | -
MAN1PT2: Mannose-1-Phosphate Guanylyltransferase (GDP) | GDP + H+ + D-Mannose 1-phosphate -> GDP-alpha-D-mannose(2-) + phosphate | cytoplasm | 2.7.7.22 | PGPR2_16415 or PGPR2_08910 or PGPR2_31170 | -
ALGD: GDP-D-mannose:NAD+ 6-oxidoreductase | GDP-alpha-D-mannose(2-) + H2O + 2 NAD+ <-> GDP-D-mannuronate + 3 H+ + 2 NADH | cytoplasm | 1.1.1.132 | PGPR2_08965 | -
GMAND: GDP-D-Mannose Dehydratase | GDP-alpha-D-mannose(2-) -> GDP-4-dehydro-6-deoxy-alpha-D-mannose(2-) + H2O | cytoplasm | 4.2.1.47 | PGPR2_31175 | -
PMANM: Phosphomannomutase | D-Mannose 1-phosphate <-> D-Mannose 6-phosphate | cytoplasm | 5.4.2.8 | PGPR2_12035 or PGPR2_30470 | -

Genes: PGPR2_08965, PGPR2_08575, PGPR2_05075, PGPR2_31175, PGPR2_15855, PGPR2_16415, PGPR2_08910, PGPR2_31170, PGPR2_15085, PGPR2_12035, PGPR2_30470